One subsystem of AGORA2 Pediococcus acidilactici 7 4, a genome-scale metabolic model of Pediococcus acidilactici 7 4, version 2.01: 6 reactions and 4 genes.
Reactions are grouped by the subsystem they have in other AGORA2 strains.

1. Cytosine Deaminase, EC 3.5.4.1
   cytosine + H2O + H+ -> Ammonium + uracil  (cytoplasm)
   Genes: 563194.3.peg.1168
   Rhea 20608; KEGG R00974; MetaNetX MNXR96927

2. Pyrimidine-Nucleoside Phosphorylase (Uracil), EC 2.4.2.2, 2.4.2.3
   phosphate + Uridine <-> alpha-D-Ribose 1-phosphate + uracil  (cytoplasm)
   Genes: 563194.3.peg.1792
   Rhea 24391; KEGG R01876; MetaNetX MNXR103377

3. pyrimidine nucleoside phosphorylase cytosine, EC 2.4.2.2
   cytosine + alpha-D-Ribose 1-phosphate <-> Cytidine + phosphate  (cytoplasm)
   Genes: 563194.3.peg.1792
   MetaNetX MNXR4547

4. dCMP deaminase irreversible
   dCMP + H2O + H+ -> dUMP + Ammonium  (cytoplasm)
   Genes: 563194.3.peg.1701

5. DUTP Diphosphatase, EC 3.6.1.-, 3.6.1.23, 3.6.1.9
   dUTP + H2O -> dUMP + H+ + Diphosphate  (cytoplasm)
   Genes: 563194.3.peg.1464
   Rhea 10251; KEGG R02100; MetaNetX MNXR97822

6. 5-Methylcytosine aminohydrolase, EC 3.5.4.1
   5-Methylcytosine + H2O + H+ -> Ammonium + Thymine  (cytoplasm)
   Genes: 563194.3.peg.1168
   MetaNetX MNXR83288

Genes: 563194.3.peg.1168, 563194.3.peg.1701, 563194.3.peg.1464, 563194.3.peg.1792

Subsystem: Pyrimidine catabolism